Organism: Pseudomonas aeruginosa PAO1
Source: PAMDB

Proteins
Glycerol-3-phosphate acyltransferase (plsB, PA3673); Phosphatidylserine decarboxylase proenzyme (psd, PA4957)

Metabolites
Coenzyme A; Dihydroxyacetone phosphate; L-Serine; Carbon dioxide; NADP; NADPH; Pyrophosphate; Hydrogen Ion; Cytidine triphosphate; Cytidine monophosphate; PG(16:0/16:0); Glycerol 3-phosphate; Stearoyl-CoA; Ethanolamine

Pathway: phospholipid biosynthesis (CL(14:0(3-OH)/16:0/16:0/16:0))